# Cardiolipin Biosynthesis CL(18:4(6Z,9Z,12Z,15Z)/14:0/20:4(5Z,8Z,11Z,14Z)/22:6(4Z,7Z,10Z,13Z,16Z,19Z)) (SMP0218990)

Organism: Homo sapiens
Category: Metabolite Pathway / Metabolic

## Reactions among these elements
1. Dihydroxyacetone phosphate + NADH => Glycerol 3-phosphate + NAD; catalysed by Glycerol-3-phosphate dehydrogenase [NAD(+)], cytoplasmic (GPD1)
2. Stearidonoyl-CoA + Glycerol 3-phosphate => Coenzyme A + LysoPA(18:4(6Z,9Z,12Z,15Z)/0:0); catalysed by Glycerol-3-phosphate acyltransferase (GPAM)

## Proteins
Glycerol-3-phosphate dehydrogenase [NAD(+)], cytoplasmic (GPD1, P21695); 1-Acyl-sn-glycerol-3-phosphate acyltransferase epsilon (AGPAT5, Q9NUQ2); Phosphatidate cytidylyltransferase 2 (CDS2, O95674); CDP-diacylglycerol--glycerol-3-phosphate 3-phosphatidyltransferase, mitochondrial (PGS1, Q32NB8); Phosphatidylglycerophosphatase and protein-tyrosine phosphatase 1 (PTPMT1, Q8WUK0); Cardiolipin synthase (CRLS1, Q9UJA2); Glycerol-3-phosphate acyltransferase

## Genes in the diagram
GPAM

## Metabolites
CDP-DG(20:4(5Z,8Z,11Z,14Z)/22:6(4Z,7Z,10Z,13Z,16Z,19Z)); Coenzyme A; Cytidine monophosphate; Cytidine triphosphate; Dihydroxyacetone phosphate; Glycerol 3-phosphate; Hydrogen Ion; LysoPA(18:4(6Z,9Z,12Z,15Z)/0:0); NAD; NADH; PA(18:4(6Z,9Z,12Z,15Z)/14:0); PG(16:0/16:0); Phosphate; Pyrophosphate; Stearidonoyl-CoA; Tetradecanoyl-CoA ; Water

## Description
Cardiolipin (CL) is an important component of the inner mitochondrial membrane where it constitutes about 20% of the total lipid composition. It is essential for the optimal function of numerous enzymes that are involved in mitochondrial energy metabolism (Wikipedia). Cardiolipin biosynthesis occurs mainly in the mitochondria, but there also exists an alternative synthesis route for CDP-diacylglycerol that takes place in the endoplasmic reticulum. This second route may supplement this pathway. All membrane-localized enzymes are coloured dark green in the image. First, dihydroxyacetone phosphate (or glycerone phosphate) from glycolysis is used by the cytosolic enzyme glycerol-3-phosphate dehydrogenase [NAD(+)] to synthesize sn-glycerol 3-phosphate. Second, the mitochondrial outer membrane enzyme glycerol-3-phosphate acyltransferase esterifies an acyl-group to the sn-1 position of sn-glycerol 3-phosphate to form 1-acyl-sn-glycerol 3-phosphate (lysophosphatidic acid or LPA). Third, the enzyme 1-acyl-sn-glycerol-3-phosphate acyltransferase converts LPA into phosphatidic acid (PA or 1,2-diacyl-sn-glycerol 3-phosphate) by esterifying an acyl-group to the sn-2 position of the glycerol backbone. PA is then transferred to the inner mitochondrial membrane to continue cardiolipin synthesis. Fourth, magnesium-dependent phosphatidate cytidylyltransferase catalyzes the conversion of PA into CDP-diacylglycerol. Fifth, CDP-diacylglycerol--glycerol-3-phosphate 3-phosphatidyltransferase synthesizes phosphatidylglycerophosphate (PGP). Sixth, phosphatidylglycerophosphatase and protein-tyrosine phosphatase dephosphorylates PGP to form phosphatidylglycerol (PG). Last, cardiolipin synthase catalyzes the synthesis of cardiolipin by transferring a phosphatidyl group from a second CDP-diacylglycerol to PG. It requires a divalent metal cation cofactor.

## References
PMID 16678169, PMID 21173190, PMID 22409430, PMID 16460752, PMID 24549054, PMID 7772607, PMID 14702039, PMID 17974005